One subsystem of iNS937 (AdrianoSilva19/Lipid_GEM), a genome-scale metabolic model of an organism or community that the file does not name: 4 reactions and 3 genes.

- alpha-D-Ribose 5-phosphate ⇌ D-Ribulose 5-phosphate in the H. ribose-5-phosphate isomerase (EC 5.3.1.6), encoded by evm.model.NODE_25774_length_6797_cov_47.305721.2.
- D-Ribulose 5-phosphate ⇌ D-Xylulose 5-phosphate in the H. D-Ribulose-5-Phosphate 3-Epimerase (EC 5.1.3.1), encoded by evm.model.NODE_765_length_7204_cov_42.715298.1.
- alpha-D-Ribose 5-phosphate + D-Xylulose 5-phosphate ⇌ D-glyceraldehyde 3-phosphate + Sedoheptulose 7-phosphate in the H. transketolase 1 (EC 2.2.1.1), encoded by evm.model.NODE_12853_length_11966_cov_29.621010.3.
- D-Erythrose 4-phosphate + D-Xylulose 5-phosphate ⇌ beta-D-Fructose 6-phosphate + D-glyceraldehyde 3-phosphate in the H. transketolase 2 (EC 2.2.1.1), encoded by evm.model.NODE_12853_length_11966_cov_29.621010.3.

Genes: evm.model.NODE_765_length_7204_cov_42.715298.1, evm.model.NODE_25774_length_6797_cov_47.305721.2, evm.model.NODE_12853_length_11966_cov_29.621010.3

Subsystem: Pentose phosphate pathway;Carbon fixation